A KEGG organism pathway
Organism: Shewanella sp. FDAARGOS_354 (Prokaryotes > Bacteria > other Gammaproteobacteria > Shewanella)
Derived from the reference map by orthology, which does not show that the pathway is active here.

Reaction sequence 1
Step 1: Sulfate => Adenylyl sulfate. ATP + Sulfate <=> Diphosphate + Adenylyl sulfate (R00529, EC 2.7.7.4). Catalysed by sulfate adenylyltransferase subunit 1: CEQ32_20800; sulfate adenylyltransferase subunit 2: CEQ32_20795.
Step 2: Adenylyl sulfate => 3'-Phosphoadenylyl sulfate. ATP + Adenylyl sulfate <=> ADP + 3'-Phosphoadenylyl sulfate (R00509, EC 2.7.1.25). Catalysed by adenylylsulfate kinase: cysC (CEQ32_20810).
Step 3: 3'-Phosphoadenylyl sulfate => Sulfite. Thioredoxin + 3'-Phosphoadenylyl sulfate <=> Thioredoxin disulfide + Sulfite + Adenosine 3',5'-bisphosphate (R02021, EC 1.8.4.8). Catalysed by phosphoadenosine phosphosulfate reductase: CEQ32_20755.
Step 4: Sulfite => Hydrogen sulfide. Hydrogen sulfide + 3 NADP+ + 3 H2O <=> Sulfite + 3 NADPH + 3 H+ (R00858, EC 1.8.1.2). Catalysed by sulfite reductase (NADPH) flavoprotein alpha-component: CEQ32_20745; sulfite reductase (NADPH) hemoprotein beta-component: CEQ32_20750.

Further reactions
Thiosulfate => Tetrathionate. 2 Thiosulfate + 2 Ferricytochrome c <=> Tetrathionate + 2 Ferrocytochrome c (R00029, EC 1.8.2.2). Catalysed by thiosulfate dehydrogenase: CEQ32_19440.
Hydrogen sulfide => L-Cysteine. O-Acetyl-L-serine + Hydrogen sulfide <=> L-Cysteine + Acetate (R00897, EC 2.5.1.47). Catalysed by cysteine synthase: cysK (CEQ32_01960).
Links Tetrathionate and Thiosulfate. Tetrathionate + 2 e- <=> 2 Thiosulfate (R10150). Catalysed by tetrathionate reductase subunit A: CEQ32_19590; tetrathionate reductase subunit B: CEQ32_19600; tetrathionate reductase subunit C: CEQ32_19595.

This pathway is Sulfur cycle - Shewanella sp. FDAARGOS_354.
KEGG pathway shf01320
Class: Pathway map

Sulfur is one of the six most common chemical elements CHNOPS that constitute living organisms. This map shows a biogeochemical cycle of sulfur compounds and how different microorganisms are responsible for chemical transformations under different environments including atmospheric, hydrospheric and lithospheric environments. Details of chemical reactions and responsible enzymes are shown in map00920 for Sulfur metabolism. Here chemical transformations are represented by KEGG modules, including sulfur reduction from elemental sulfur to hydrogen sulfide by sulfur-reducing bacteria and archaea, sulfide oxidation from hydrogen sulfide to elemental sulfur by sulfur-oxidizing phototrophs, sulfur oxidataion from thiosulfate to sulfate by sulfur-oxidizing chemotrophs, dissimilatory sulfate reduction by sulfate-reducing bacteria and archaea, and assimilatory sulfate reduction by both prokaryotes and eukaryotes excluding animals.

Modules complete in this genome
Cysteine biosynthesis, serine => cysteine (M00021)
Assimilatory sulfate reduction, sulfate => H2S (M00176)
